Path2Models BMID000000141441: C5-Branched dibasic acid metabolism
Organism: Lactobacillus plantarum (strain ST-III)
2 reactions and 2 genes.
The model assigns no subsystems; reactions are grouped by the KEGG pathway of their KEGG reaction, so a group may be only a fragment of its pathway. Arrows are two-way because the pipeline did not curate directions.

- H(+) + 2 pyruvate ⇌ CO(2) + 2-acetyllactate in the intracellular. pyruvate:pyruvate acetaldehydetransferase (decarboxylating) (EC 2.2.1.6, 4.1.3.18), encoded by LPST_C0807.
- H(+) + 2-acetyllactate ⇌ CO(2) + (R)-acetoin in the intracellular. 2-Acetolactate carboxy-lyase (EC 4.1.1.5), encoded by LPST_C1620.